One subsystem of GCA_001729785.1 (dienerlab/2026_strain_course), a genome-scale metabolic model of an organism or community that the file does not name: 5 reactions and 2 genes.

reaction | equation | compartment | EC | gene rule | PMID
rxn04674 | S-Adenosyl-L-methionine + Demethylphylloquinone -> H+ + S-Adenosyl-homocysteine + Vitamin K1 | cytosol | 2.1.1.163 | CP017183_1_201 | -
1,4-dihydroxy-2-naphthoate octaprenyltransferase | 1-4-Dihydroxy-2-naphthoate + Farnesylfarnesylgeraniol -> PPi + CO2 + 2-Demethylmenaquinol 8 | cytosol | 2.5.1.74 | CP017183_1_4204 | -
S-adenosylmethione:2-demthylmenaquinole methyltransferase (menaquinone 8) | S-Adenosyl-L-methionine + 2-Demethylmenaquinol 8 -> H+ + S-Adenosyl-homocysteine + Menaquinol 8 | cytosol | 2.1.1.163 | CP017183_1_201 | -
1-4-dihydroxy-2-naphthoate-hexaprenyltransferase | 1-4-Dihydroxy-2-naphthoate + all-trans-Hexaprenyl diphosphate -> PPi + CO2 + 2-[(2E,6E,10E,14E,18E)-3,7,11,15,19,23-hexamethyltetracosa-2,6,10,14,18,22-hexaen-1-yl]naphthalene-1,4-diol | cytosol | 2.5.1.74 | CP017183_1_4204 | -
RXN-9220 | S-Adenosyl-L-methionine + 2-[(2E,6E,10E,14E,18E)-3,7,11,15,19,23-hexamethyltetracosa-2,6,10,14,18,22-hexaen-1-yl]naphthalene-1,4-diol -> H+ + S-Adenosyl-homocysteine + Menaquinol6 | cytosol | 2.1.1.163 | CP017183_1_201 | -

Genes: CP017183_1_201, CP017183_1_4204

Subsystem: menaquinol-10 biosynthesis